One subsystem of conversion (BioSystemsUM/merlinv4_paper), a genome-scale metabolic model of an organism or community that the file does not name: 72 reactions and 28 genes.
The model file names no subsystems; reactions are grouped by the subsystem or pathway that their identifiers have in BiGG, VMH, KEGG or MetaCyc, so a group may be only a fragment of its pathway.

- D-Glucosamine 1-phosphate_C6H13NO8P <=> D-Glucosamine 6-phosphate_C6H13NO8P in the 4. D-Glucosamine1-phosphate<=>D-Glucosamine6-phosphate (EC 5.4.2.10), encoded by BP1075.
- GDP-D-mannose_C16H23N5O16P2 + H2O H2O_H2O => 2 H+_H + D-Mannose 1-phosphate_C6H11O9P + GMP C10H12N5O8P_C10H12N5O8P in the 4. GDP-D-mannose+H2OH2O=>H++D-Mannose1-phosphate+GMPC10H12N5O8P (EC 3.6.1.21), encoded by BP1194.
- UTP C9H11N2O15P3_C9H11N2O15P3 + H+_H + D-Glucose 1-phosphate_C6H11O9P => Diphosphate_HO7P2 + UDPglucose_C15H22N2O17P2 in the 4. UTPC9H11N2O15P3+H++D-Glucose1-phosphate=>Diphosphate+UDPglucose (EC 2.7.7.9, 2.7.7.64), encoded by BP3403.
- 2 Nicotinamide adenine dinucleotide_C21H26N7O14P2 + H2O H2O_H2O + UDPglucose_C15H22N2O17P2 => 3 H+_H + UDP-D-glucuronate_C15H19N2O18P2 + 2 Nicotinamide adenine dinucleotide - reduced_C21H27N7O14P2 in the 4. Nicotinamideadeninedinucleotide+H2OH2O+UDPglucose=>H++UDP-D-glucuronate+Nicotinamideadeninedinucleotide-reduced (EC 1.1.1.22), encoded by BP3728.
- H+_H + Decanoyl-ACP (n-C10:0ACP)_C21H39N2O8PRS + Malonyl-[acyl-carrier protein]_C14H22N2O10PRS => 3-Oxododecanoyl-[acyl-carrier protein]_C23H41N2O9PRS + CO2 CO2_CO2 + Acyl carrier protein_C11H21N2O7PRS in the 4. H++Decanoyl-ACP(n-C10:0ACP)+Malonyl-[acyl-carrierprotein]=>3-Oxododecanoyl-[acyl-carrierprotein]+CO2CO2+Acylcarrierprotein (EC 2.3.1.86), encoded by BP2439.
- 3-Oxododecanoyl-[acyl-carrier protein]_C23H41N2O9PRS + H+_H + Nicotinamide adenine dinucleotide phosphate - reduced_C21H26N7O17P3 <=> Nicotinamide adenine dinucleotide phosphate_C21H25N7O17P3 + (R)-3-Hydroxydodecanoyl-[acyl-carrier protein]_C23H43N2O9PRS in the 4. 3-Oxododecanoyl-[acyl-carrierprotein]+H++Nicotinamideadeninedinucleotidephosphate-reduced<=>Nicotinamideadeninedinucleotidephosphate+(R)-3-Hydroxydodecanoyl-[acyl-carrierprotein] (EC 2.3.1.86, 1.1.1.100, 2.3.1.85), encoded by BP2441.
- (R)-3-Hydroxydodecanoyl-[acyl-carrier protein]_C23H43N2O9PRS => H2O H2O_H2O + Trans-Dodec-2-enoyl-[acyl-carrier protein]_C23H41N2O8PRS in the 4. (R)-3-Hydroxydodecanoyl-[acyl-carrierprotein]=>H2OH2O+Trans-Dodec-2-enoyl-[acyl-carrierprotein] (EC 4.2.1.60, 4.2.1.61, 4.2.1.59, 4.2.1.58, 2.3.1.86, 2.3.1.85), encoded by BP1430.
- H+_H + Nicotinamide adenine dinucleotide - reduced_C21H27N7O14P2 + Trans-Dodec-2-enoyl-[acyl-carrier protein]_C23H41N2O8PRS => Nicotinamide adenine dinucleotide_C21H26N7O14P2 + Dodecanoyl-ACP (n-C12:0ACP)_C23H43N2O8PRS in the 4. H++Nicotinamideadeninedinucleotide-reduced+Trans-Dodec-2-enoyl-[acyl-carrierprotein]=>Nicotinamideadeninedinucleotide+Dodecanoyl-ACP(n-C12:0ACP) (EC 2.3.1.-), encoded by BP3215.
- H+_H + Nicotinamide adenine dinucleotide phosphate - reduced_C21H26N7O17P3 + Trans-Dodec-2-enoyl-[acyl-carrier protein]_C23H41N2O8PRS => Nicotinamide adenine dinucleotide phosphate_C21H25N7O17P3 + Dodecanoyl-ACP (n-C12:0ACP)_C23H43N2O8PRS in the 4. H++Nicotinamideadeninedinucleotidephosphate-reduced+Trans-Dodec-2-enoyl-[acyl-carrierprotein]=>Nicotinamideadeninedinucleotidephosphate+Dodecanoyl-ACP(n-C12:0ACP) (EC 2.3.1.86), encoded by BP3215.
- ATP C10H12N5O13P3_C10H12N5O13P3 + Octanoate (n-C8:0)_C8H15O2 + Acyl carrier protein_C11H21N2O7PRS => AMP C10H12N5O7P_C10H12N5O7P + Octanoyl-ACP (n-C8:0ACP)_C19H35N2O8PRS + Diphosphate_HO7P2 in the 4. ATPC10H12N5O13P3+Octanoate(n-C8:0)+Acylcarrierprotein=>AMPC10H12N5O7P+Octanoyl-ACP(n-C8:0ACP)+Diphosphate (EC 6.2.1.), encoded by BP2440.
- ATP C10H12N5O13P3_C10H12N5O13P3 + Acyl carrier protein_C11H21N2O7PRS + Decanoate (n-C10:0)_C10H19O2 => AMP C10H12N5O7P_C10H12N5O7P + Diphosphate_HO7P2 + Decanoyl-ACP (n-C10:0ACP)_C21H39N2O8PRS in the 4. ATPC10H12N5O13P3+Acylcarrierprotein+Decanoate(n-C10:0)=>AMPC10H12N5O7P+Diphosphate+Decanoyl-ACP(n-C10:0ACP) (EC 6.2.1.20), encoded by BP2440.
- ATP C10H12N5O13P3_C10H12N5O13P3 + Dodecanoate (n-C12:0)_C12H23O2 + Acyl carrier protein_C11H21N2O7PRS => AMP C10H12N5O7P_C10H12N5O7P + Diphosphate_HO7P2 + Dodecanoyl-ACP (n-C12:0ACP)_C23H43N2O8PRS in the 4. ATPC10H12N5O13P3+Dodecanoate(n-C12:0)+Acylcarrierprotein=>AMPC10H12N5O7P+Diphosphate+Dodecanoyl-ACP(n-C12:0ACP) (EC 6.2.1.), encoded by BP2440.
- ATP C10H12N5O13P3_C10H12N5O13P3 + Octadecanoate (n-C18:0)_C18H35O2 + Acyl carrier protein_C11H21N2O7PRS => AMP C10H12N5O7P_C10H12N5O7P + Diphosphate_HO7P2 + Octadecanoyl-ACP (n-C18:0ACP)_C29H55N2O8PRS in the 4. ATPC10H12N5O13P3+Octadecanoate(n-C18:0)+Acylcarrierprotein=>AMPC10H12N5O7P+Diphosphate+Octadecanoyl-ACP(n-C18:0ACP) (EC 6.2.1.20), encoded by BP2440.
- ATP C10H12N5O13P3_C10H12N5O13P3 + Octadecenoate (n-C18:1)_C18H33O2 + Acyl carrier protein_C11H21N2O7PRS => AMP C10H12N5O7P_C10H12N5O7P + Cis-octadec-11-enoyl-[acyl-carrier protein] (n-C18:1)_C29H53N2O8PRS + Diphosphate_HO7P2 in the 4. ATPC10H12N5O13P3+Octadecenoate(n-C18:1)+Acylcarrierprotein=>AMPC10H12N5O7P+Cis-octadec-11-enoyl-[acyl-carrierprotein](n-C18:1)+Diphosphate, encoded by BP2440.
- Hexadecanoate (n-C16:0)_C16H31O2 + ATP C10H12N5O13P3_C10H12N5O13P3 + Acyl carrier protein_C11H21N2O7PRS => AMP C10H12N5O7P_C10H12N5O7P + Diphosphate_HO7P2 + Palmitoyl-ACP (n-C16:0ACP)_C27H51N2O8PRS in the 4. Hexadecanoate(n-C16:0)+ATPC10H12N5O13P3+Acylcarrierprotein=>AMPC10H12N5O7P+Diphosphate+Palmitoyl-ACP(n-C16:0ACP) (EC 6.2.1.20), encoded by BP2440.
- H+_H + Malonyl-[acyl-carrier protein]_C14H22N2O10PRS + Palmitoyl-ACP (n-C16:0ACP)_C27H51N2O8PRS => 3-Oxooctadecanoyl-[acyl-carrier protein]_C29H53N2O9PRS + CO2 CO2_CO2 + Acyl carrier protein_C11H21N2O7PRS in the 4. H++Malonyl-[acyl-carrierprotein]+Palmitoyl-ACP(n-C16:0ACP)=>3-Oxooctadecanoyl-[acyl-carrierprotein]+CO2CO2+Acylcarrierprotein (EC 2.3.1.41), encoded by BP2439.
- H+_H + Nicotinamide adenine dinucleotide phosphate - reduced_C21H26N7O17P3 + 3-Oxooctadecanoyl-[acyl-carrier protein]_C29H53N2O9PRS <=> Nicotinamide adenine dinucleotide phosphate_C21H25N7O17P3 + (R)-3-Hydroxyoctadecanoyl-[acyl-carrier protein]_C29H55N2O9PRS in the 4. H++Nicotinamideadeninedinucleotidephosphate-reduced+3-Oxooctadecanoyl-[acyl-carrierprotein]<=>Nicotinamideadeninedinucleotidephosphate+(R)-3-Hydroxyoctadecanoyl-[acyl-carrierprotein] (EC 1.1.1.100), encoded by BP2441.
- ATP C10H12N5O13P3_C10H12N5O13P3 + Acyl carrier protein_C11H21N2O7PRS + Tetradecenoate (n-C14:1)_C14H25O2 => AMP C10H12N5O7P_C10H12N5O7P + Diphosphate_HO7P2 + Cis-tetradec-7-enoyl-[acyl-carrier protein] (n-C14:1)_C25H45N2O8PRS in the 4. ATPC10H12N5O13P3+Acylcarrierprotein+Tetradecenoate(n-C14:1)=>AMPC10H12N5O7P+Diphosphate+Cis-tetradec-7-enoyl-[acyl-carrierprotein](n-C14:1) (EC 6.2.1.20), encoded by BP2440.
- ATP C10H12N5O13P3_C10H12N5O13P3 + Tetradecanoate (n-C14:0)_C14H27O2 + Acyl carrier protein_C11H21N2O7PRS => AMP C10H12N5O7P_C10H12N5O7P + Myristoyl-ACP (n-C14:0ACP)_C25H47N2O8PRS + Diphosphate_HO7P2 in the 4. ATPC10H12N5O13P3+Tetradecanoate(n-C14:0)+Acylcarrierprotein=>AMPC10H12N5O7P+Myristoyl-ACP(n-C14:0ACP)+Diphosphate (EC 6.2.1.20), encoded by BP2440.
- UTP C9H11N2O15P3_C9H11N2O15P3 + H+_H + N-Acetyl-D-glucosamine 1-phosphate_C8H14NO9P => Diphosphate_HO7P2 + UDP-N-acetyl-D-glucosamine_C17H25N3O17P2 in the 4. UTPC9H11N2O15P3+H++N-Acetyl-D-glucosamine1-phosphate=>Diphosphate+UDP-N-acetyl-D-glucosamine (EC 2.7.7.23), encoded by BP3730.
- UDP-N-acetyl-D-glucosamine_C17H25N3O17P2 <=> UDP-N-acetyl-D-mannosamine_C17H25N3O17P2 in the 4. UDP-N-acetyl-D-glucosamine<=>UDP-N-acetyl-D-mannosamine (EC 5.1.3.14), encoded by BP0090.
- 2 Nicotinamide adenine dinucleotide_C21H26N7O14P2 + UDP-N-acetyl-D-mannosamine_C17H25N3O17P2 + H2O H2O_H2O => 3 H+_H + UDP-N-acetyl-D-mannosaminouronate_C17H22N3O18P2 + 2 Nicotinamide adenine dinucleotide - reduced_C21H27N7O14P2 in the 4. Nicotinamideadeninedinucleotide+UDP-N-acetyl-D-mannosamine+H2OH2O=>H++UDP-N-acetyl-D-mannosaminouronate+Nicotinamideadeninedinucleotide-reduced (EC 1.1.1.336), encoded by BP3150 and BP1629.
- H+_H + Cis-hexadec-9-enoyl-[acyl-carrier protein] (n-C16:1)_C27H49N2O8PRS + Malonyl-[acyl-carrier protein]_C14H22N2O10PRS => CO2 CO2_CO2 + 3-oxo-cis-vacc-11-enoyl-[acyl-carrier protein]_C29H51N2O9PRS + Acyl carrier protein_C11H21N2O7PRS in the 4. H++Cis-hexadec-9-enoyl-[acyl-carrierprotein](n-C16:1)+Malonyl-[acyl-carrierprotein]=>CO2CO2+3-oxo-cis-vacc-11-enoyl-[acyl-carrierprotein]+Acylcarrierprotein (EC 2.3.1.179), encoded by BP2439.
- H+_H + Nicotinamide adenine dinucleotide phosphate - reduced_C21H26N7O17P3 + 3-oxo-cis-vacc-11-enoyl-[acyl-carrier protein]_C29H51N2O9PRS => Nicotinamide adenine dinucleotide phosphate_C21H25N7O17P3 + (R)-3-hydroxy-cis-vacc-11-enoyl-[acyl-carrier protein]_C29H53N2O9PRS in the 4. H++Nicotinamideadeninedinucleotidephosphate-reduced+3-oxo-cis-vacc-11-enoyl-[acyl-carrierprotein]=>Nicotinamideadeninedinucleotidephosphate+(R)-3-hydroxy-cis-vacc-11-enoyl-[acyl-carrierprotein] (EC 1.1.1.100), encoded by BP2441.
- H+_H + Nicotinamide adenine dinucleotide - reduced_C21H27N7O14P2 + Trans-octadec-2-enoyl-[acyl-carrier protein]_C29H53N2O8PRS => Octadecanoyl-ACP (n-C18:0ACP)_C29H55N2O8PRS + Nicotinamide adenine dinucleotide_C21H26N7O14P2 in the 4. H++Nicotinamideadeninedinucleotide-reduced+Trans-octadec-2-enoyl-[acyl-carrierprotein]=>Octadecanoyl-ACP(n-C18:0ACP)+Nicotinamideadeninedinucleotide (EC 1.3.1.9), encoded by BP3215.
- H+_H + Nicotinamide adenine dinucleotide phosphate - reduced_C21H26N7O17P3 + Trans-octadec-2-enoyl-[acyl-carrier protein]_C29H53N2O8PRS => Nicotinamide adenine dinucleotide phosphate_C21H25N7O17P3 + Octadecanoyl-ACP (n-C18:0ACP)_C29H55N2O8PRS in the 4. H++Nicotinamideadeninedinucleotidephosphate-reduced+Trans-octadec-2-enoyl-[acyl-carrierprotein]=>Nicotinamideadeninedinucleotidephosphate+Octadecanoyl-ACP(n-C18:0ACP) (EC 1.3.1.10), encoded by BP3215.
- H+_H + Trans-3-cis-11-vacceoyl-[acyl-carrier protein]_C29H51N2O8PRS + Nicotinamide adenine dinucleotide phosphate - reduced_C21H26N7O17P3 => Nicotinamide adenine dinucleotide phosphate_C21H25N7O17P3 + Cis-octadec-11-enoyl-[acyl-carrier protein] (n-C18:1)_C29H53N2O8PRS in the 4. H++Trans-3-cis-11-vacceoyl-[acyl-carrierprotein]+Nicotinamideadeninedinucleotidephosphate-reduced=>Nicotinamideadeninedinucleotidephosphate+Cis-octadec-11-enoyl-[acyl-carrierprotein](n-C18:1) (EC 1.3.1.10), encoded by BP3215.
- H+_H + Trans-3-cis-11-vacceoyl-[acyl-carrier protein]_C29H51N2O8PRS + Nicotinamide adenine dinucleotide - reduced_C21H27N7O14P2 => Cis-octadec-11-enoyl-[acyl-carrier protein] (n-C18:1)_C29H53N2O8PRS + Nicotinamide adenine dinucleotide_C21H26N7O14P2 in the 4. H++Trans-3-cis-11-vacceoyl-[acyl-carrierprotein]+Nicotinamideadeninedinucleotide-reduced=>Cis-octadec-11-enoyl-[acyl-carrierprotein](n-C18:1)+Nicotinamideadeninedinucleotide (EC 1.3.1.9), encoded by BP3215.
- H+_H + Trans-Tetradec-2-enoyl-[acyl-carrier protein]_C25H45N2O8PRS + Nicotinamide adenine dinucleotide - reduced_C21H27N7O14P2 => Myristoyl-ACP (n-C14:0ACP)_C25H47N2O8PRS + Nicotinamide adenine dinucleotide_C21H26N7O14P2 in the 4. H++Trans-Tetradec-2-enoyl-[acyl-carrierprotein]+Nicotinamideadeninedinucleotide-reduced=>Myristoyl-ACP(n-C14:0ACP)+Nicotinamideadeninedinucleotide (EC 2.3.1.-), encoded by BP3215.
- H+_H + Trans-Tetradec-2-enoyl-[acyl-carrier protein]_C25H45N2O8PRS + Nicotinamide adenine dinucleotide phosphate - reduced_C21H26N7O17P3 => Myristoyl-ACP (n-C14:0ACP)_C25H47N2O8PRS + Nicotinamide adenine dinucleotide phosphate_C21H25N7O17P3 in the 4. H++Trans-Tetradec-2-enoyl-[acyl-carrierprotein]+Nicotinamideadeninedinucleotidephosphate-reduced=>Myristoyl-ACP(n-C14:0ACP)+Nicotinamideadeninedinucleotidephosphate (EC 2.3.1.86), encoded by BP3215.
- H+_H + Nicotinamide adenine dinucleotide phosphate - reduced_C21H26N7O17P3 + Trans-3-cis-7-myristoleoyl-[acyl-carrier protein]_C25H43N2O8PRS => Nicotinamide adenine dinucleotide phosphate_C21H25N7O17P3 + Cis-tetradec-7-enoyl-[acyl-carrier protein] (n-C14:1)_C25H45N2O8PRS in the 4. H++Nicotinamideadeninedinucleotidephosphate-reduced+Trans-3-cis-7-myristoleoyl-[acyl-carrierprotein]=>Nicotinamideadeninedinucleotidephosphate+Cis-tetradec-7-enoyl-[acyl-carrierprotein](n-C14:1) (EC 1.3.1.10), encoded by BP3215.
- H+_H + Nicotinamide adenine dinucleotide - reduced_C21H27N7O14P2 + Trans-3-cis-7-myristoleoyl-[acyl-carrier protein]_C25H43N2O8PRS => Nicotinamide adenine dinucleotide_C21H26N7O14P2 + Cis-tetradec-7-enoyl-[acyl-carrier protein] (n-C14:1)_C25H45N2O8PRS in the 4. H++Nicotinamideadeninedinucleotide-reduced+Trans-3-cis-7-myristoleoyl-[acyl-carrierprotein]=>Nicotinamideadeninedinucleotide+Cis-tetradec-7-enoyl-[acyl-carrierprotein](n-C14:1) (EC 1.3.1.9), encoded by BP3215.
- H+_H + Nicotinamide adenine dinucleotide phosphate - reduced_C21H26N7O17P3 + UDP-N-acetyl-3-O-(1-carboxyvinyl)-D-glucosamine_C20H26N3O19P2 => Nicotinamide adenine dinucleotide phosphate_C21H25N7O17P3 + UDP-N-acetylmuramate_C20H28N3O19P2 in the 4. H++Nicotinamideadeninedinucleotidephosphate-reduced+UDP-N-acetyl-3-O-(1-carboxyvinyl)-D-glucosamine=>Nicotinamideadeninedinucleotidephosphate+UDP-N-acetylmuramate (EC 1.3.1.98), encoded by BP2510.
- L-Alanine_C3H7NO2 + ATP C10H12N5O13P3_C10H12N5O13P3 + UDP-N-acetylmuramate_C20H28N3O19P2 => H+_H + Phosphate_HO4P + ADP C10H12N5O10P2_C10H12N5O10P2 + UDP-N-acetylmuramoyl-L-alanine_C23H33N4O20P2 in the 4. L-Alanine+ATPC10H12N5O13P3+UDP-N-acetylmuramate=>H++Phosphate+ADPC10H12N5O10P2+UDP-N-acetylmuramoyl-L-alanine (EC 6.3.2.8), encoded by BP3022.
- Trans-Dec-2-enoyl-[acyl-carrier protein]_C21H37N2O8PRS + H+_H + Nicotinamide adenine dinucleotide - reduced_C21H27N7O14P2 => Nicotinamide adenine dinucleotide_C21H26N7O14P2 + Decanoyl-ACP (n-C10:0ACP)_C21H39N2O8PRS in the 4. Trans-Dec-2-enoyl-[acyl-carrierprotein]+H++Nicotinamideadeninedinucleotide-reduced=>Nicotinamideadeninedinucleotide+Decanoyl-ACP(n-C10:0ACP) (EC 2.3.1.-), encoded by BP3215.
- Trans-Dec-2-enoyl-[acyl-carrier protein]_C21H37N2O8PRS + H+_H + Nicotinamide adenine dinucleotide phosphate - reduced_C21H26N7O17P3 => Nicotinamide adenine dinucleotide phosphate_C21H25N7O17P3 + Decanoyl-ACP (n-C10:0ACP)_C21H39N2O8PRS in the 4. Trans-Dec-2-enoyl-[acyl-carrierprotein]+H++Nicotinamideadeninedinucleotidephosphate-reduced=>Nicotinamideadeninedinucleotidephosphate+Decanoyl-ACP(n-C10:0ACP) (EC 2.3.1.86), encoded by BP3215.
- H+_H + Nicotinamide adenine dinucleotide phosphate - reduced_C21H26N7O17P3 + 3-Oxohexadecanoyl-[acyl-carrier protein]_C27H49N2O9PRS <=> Nicotinamide adenine dinucleotide phosphate_C21H25N7O17P3 + R-3-hydroxypalmitoyl-[acyl-carrier protein]_C27H51N2O9PRS in the 4. H++Nicotinamideadeninedinucleotidephosphate-reduced+3-Oxohexadecanoyl-[acyl-carrierprotein]<=>Nicotinamideadeninedinucleotidephosphate+R-3-hydroxypalmitoyl-[acyl-carrierprotein] (EC 2.3.1.86, 1.1.1.100, 2.3.1.85), encoded by BP2441.
- 3-oxo-cis-palm-9-eoyl-[acyl-carrier protein]_C27H47N2O9PRS + H+_H + Nicotinamide adenine dinucleotide phosphate - reduced_C21H26N7O17P3 => Nicotinamide adenine dinucleotide phosphate_C21H25N7O17P3 + (R)-3-hydroxy-cis-palm-9-eoyl-[acyl-carrier protein]_C27H49N2O9PRS in the 4. 3-oxo-cis-palm-9-eoyl-[acyl-carrierprotein]+H++Nicotinamideadeninedinucleotidephosphate-reduced=>Nicotinamideadeninedinucleotidephosphate+(R)-3-hydroxy-cis-palm-9-eoyl-[acyl-carrierprotein] (EC 1.1.1.100), encoded by BP2441.
- H+_H + Nicotinamide adenine dinucleotide - reduced_C21H27N7O14P2 + But-2-enoyl-[acyl-carrier protein]_C15H25N2O8PRS => Nicotinamide adenine dinucleotide_C21H26N7O14P2 + Butyryl-ACP (n-C4:0ACP)_C15H27N2O8PRS in the 4. H++Nicotinamideadeninedinucleotide-reduced+But-2-enoyl-[acyl-carrierprotein]=>Nicotinamideadeninedinucleotide+Butyryl-ACP(n-C4:0ACP) (EC 2.3.1.-), encoded by BP3215.
- H+_H + Malonyl-[acyl-carrier protein]_C14H22N2O10PRS + Butyryl-ACP (n-C4:0ACP)_C15H27N2O8PRS => 3-Oxohexanoyl-[acyl-carrier protein]_C17H29N2O9PRS + CO2 CO2_CO2 + Acyl carrier protein_C11H21N2O7PRS in the 4. H++Malonyl-[acyl-carrierprotein]+Butyryl-ACP(n-C4:0ACP)=>3-Oxohexanoyl-[acyl-carrierprotein]+CO2CO2+Acylcarrierprotein (EC 2.3.1.86), encoded by BP2439.
- H+_H + Nicotinamide adenine dinucleotide phosphate - reduced_C21H26N7O17P3 + 3-Oxohexanoyl-[acyl-carrier protein]_C17H29N2O9PRS <=> Nicotinamide adenine dinucleotide phosphate_C21H25N7O17P3 + (R)-3-Hydroxyhexanoyl-[acyl-carrier protein]_C17H31N2O9PRS in the 4. H++Nicotinamideadeninedinucleotidephosphate-reduced+3-Oxohexanoyl-[acyl-carrierprotein]<=>Nicotinamideadeninedinucleotidephosphate+(R)-3-Hydroxyhexanoyl-[acyl-carrierprotein] (EC 2.3.1.86, 1.1.1.100, 2.3.1.85), encoded by BP2441.
- H+_H + Nicotinamide adenine dinucleotide phosphate - reduced_C21H26N7O17P3 + But-2-enoyl-[acyl-carrier protein]_C15H25N2O8PRS => Nicotinamide adenine dinucleotide phosphate_C21H25N7O17P3 + Butyryl-ACP (n-C4:0ACP)_C15H27N2O8PRS in the 4. H++Nicotinamideadeninedinucleotidephosphate-reduced+But-2-enoyl-[acyl-carrierprotein]=>Nicotinamideadeninedinucleotidephosphate+Butyryl-ACP(n-C4:0ACP) (EC 2.3.1.86), encoded by BP3215.
- 3-Oxotetradecanoyl-[acyl-carrier protein]_C25H45N2O9PRS + H+_H + Nicotinamide adenine dinucleotide phosphate - reduced_C21H26N7O17P3 <=> Nicotinamide adenine dinucleotide phosphate_C21H25N7O17P3 + (R)-3-Hydroxytetradecanoyl-[acyl-carrier protein]_C25H47N2O9PRS in the 4. 3-Oxotetradecanoyl-[acyl-carrierprotein]+H++Nicotinamideadeninedinucleotidephosphate-reduced<=>Nicotinamideadeninedinucleotidephosphate+(R)-3-Hydroxytetradecanoyl-[acyl-carrierprotein] (EC 2.3.1.86, 1.1.1.100, 2.3.1.85), encoded by BP2441.
- 3-oxo-cis-myristol-7-eoyl-[acyl-carrier protein]_C25H43N2O9PRS + H+_H + Nicotinamide adenine dinucleotide phosphate - reduced_C21H26N7O17P3 => Nicotinamide adenine dinucleotide phosphate_C21H25N7O17P3 + (R)-3-hydroxy-cis-myristol-7-eoyl-[acyl-carrier protein]_C25H45N2O9PRS in the 4. 3-oxo-cis-myristol-7-eoyl-[acyl-carrierprotein]+H++Nicotinamideadeninedinucleotidephosphate-reduced=>Nicotinamideadeninedinucleotidephosphate+(R)-3-hydroxy-cis-myristol-7-eoyl-[acyl-carrierprotein] (EC 1.1.1.100), encoded by BP2441.
- 3-oxo-cis-dodec-5-enoyl-[acyl-carrier protein]_C23H39N2O9PRS + H+_H + Nicotinamide adenine dinucleotide phosphate - reduced_C21H26N7O17P3 => Nicotinamide adenine dinucleotide phosphate_C21H25N7O17P3 + (R)-3-hydroxy-cis-dodec-5-enoyl-[acyl-carrier protein]_C23H41N2O9PRS in the 4. 3-oxo-cis-dodec-5-enoyl-[acyl-carrierprotein]+H++Nicotinamideadeninedinucleotidephosphate-reduced=>Nicotinamideadeninedinucleotidephosphate+(R)-3-hydroxy-cis-dodec-5-enoyl-[acyl-carrierprotein] (EC 1.1.1.100), encoded by BP2441.
- H+_H + Nicotinamide adenine dinucleotide phosphate - reduced_C21H26N7O17P3 + 3-Oxodecanoyl-[acyl-carrier protein]_C21H37N2O9PRS <=> Nicotinamide adenine dinucleotide phosphate_C21H25N7O17P3 + (R)-3-Hydroxydecanoyl-[acyl-carrier protein]_C21H39N2O9PRS in the 4. H++Nicotinamideadeninedinucleotidephosphate-reduced+3-Oxodecanoyl-[acyl-carrierprotein]<=>Nicotinamideadeninedinucleotidephosphate+(R)-3-Hydroxydecanoyl-[acyl-carrierprotein] (EC 2.3.1.86, 1.1.1.100, 2.3.1.85), encoded by BP2441.
- H+_H + Trans-Oct-2-enoyl-[acyl-carrier protein]_C19H33N2O8PRS + Nicotinamide adenine dinucleotide phosphate - reduced_C21H26N7O17P3 => Nicotinamide adenine dinucleotide phosphate_C21H25N7O17P3 + Octanoyl-ACP (n-C8:0ACP)_C19H35N2O8PRS in the 4. H++Trans-Oct-2-enoyl-[acyl-carrierprotein]+Nicotinamideadeninedinucleotidephosphate-reduced=>Nicotinamideadeninedinucleotidephosphate+Octanoyl-ACP(n-C8:0ACP) (EC 2.3.1.86), encoded by BP3215.
- H+_H + Trans-Oct-2-enoyl-[acyl-carrier protein]_C19H33N2O8PRS + Nicotinamide adenine dinucleotide - reduced_C21H27N7O14P2 => Octanoyl-ACP (n-C8:0ACP)_C19H35N2O8PRS + Nicotinamide adenine dinucleotide_C21H26N7O14P2 in the 4. H++Trans-Oct-2-enoyl-[acyl-carrierprotein]+Nicotinamideadeninedinucleotide-reduced=>Octanoyl-ACP(n-C8:0ACP)+Nicotinamideadeninedinucleotide (EC 2.3.1.-), encoded by BP3215.
- H+_H + D-Glucose 1-phosphate_C6H11O9P + DTTP C10H13N2O14P3_C10H13N2O14P3 => Diphosphate_HO7P2 + DTDPglucose_C16H24N2O16P2 in the 4. H++D-Glucose1-phosphate+DTTPC10H13N2O14P3=>Diphosphate+DTDPglucose (EC 2.7.7.24), encoded by BP3327.
- DTDPglucose_C16H24N2O16P2 => H2O H2O_H2O + DTDP-4-dehydro-6-deoxy-D-glucose_C16H22N2O15P2 in the 4. DTDPglucose=>H2OH2O+DTDP-4-dehydro-6-deoxy-D-glucose (EC 4.2.1.46), encoded by BP0109.
- DTDP-4-dehydro-6-deoxy-D-glucose_C16H22N2O15P2 => DTDP-4-dehydro-6-deoxy-L-mannose_C16H22N2O15P2 in the 4. DTDP-4-dehydro-6-deoxy-D-glucose=>DTDP-4-dehydro-6-deoxy-L-mannose (EC 5.1.3.13), encoded by BP0107.
- H+_H + Nicotinamide adenine dinucleotide phosphate - reduced_C21H26N7O17P3 + DTDP-4-dehydro-6-deoxy-L-mannose_C16H22N2O15P2 => Nicotinamide adenine dinucleotide phosphate_C21H25N7O17P3 + DTDP-L-rhamnose_C16H24N2O15P2 in the 4. H++Nicotinamideadeninedinucleotidephosphate-reduced+DTDP-4-dehydro-6-deoxy-L-mannose=>Nicotinamideadeninedinucleotidephosphate+DTDP-L-rhamnose (EC 1.1.1.133), encoded by BP0108.
- H+_H + Nicotinamide adenine dinucleotide phosphate - reduced_C21H26N7O17P3 + Acetoacetyl-ACP_C15H25N2O9PRS <=> Nicotinamide adenine dinucleotide phosphate_C21H25N7O17P3 + (3R)-3-Hydroxyacyl-[acyl-carrier protein]_C15H27N2O9PRS in the 4. H++Nicotinamideadeninedinucleotidephosphate-reduced+Acetoacetyl-ACP<=>Nicotinamideadeninedinucleotidephosphate+(3R)-3-Hydroxyacyl-[acyl-carrierprotein] (EC 1.1.1.100), encoded by BP2441.
- H+_H + Nicotinamide adenine dinucleotide phosphate - reduced_C21H26N7O17P3 + 3-Oxooctanoyl-[acyl-carrier protein]_C19H33N2O9PRS <=> Nicotinamide adenine dinucleotide phosphate_C21H25N7O17P3 + (R)-3-Hydroxyoctanoyl-[acyl-carrier protein]_C19H35N2O9PRS in the 4. H++Nicotinamideadeninedinucleotidephosphate-reduced+3-Oxooctanoyl-[acyl-carrierprotein]<=>Nicotinamideadeninedinucleotidephosphate+(R)-3-Hydroxyoctanoyl-[acyl-carrierprotein] (EC 2.3.1.86, 1.1.1.100, 2.3.1.85), encoded by BP2441.
- Trans-Hexadec-2-enoyl-[acyl-carrier protein]_C27H49N2O8PRS + H+_H + Nicotinamide adenine dinucleotide - reduced_C21H27N7O14P2 => Nicotinamide adenine dinucleotide_C21H26N7O14P2 + Palmitoyl-ACP (n-C16:0ACP)_C27H51N2O8PRS in the 4. Trans-Hexadec-2-enoyl-[acyl-carrierprotein]+H++Nicotinamideadeninedinucleotide-reduced=>Nicotinamideadeninedinucleotide+Palmitoyl-ACP(n-C16:0ACP) (EC 1.3.1.9), encoded by BP3215.
- Trans-Hexadec-2-enoyl-[acyl-carrier protein]_C27H49N2O8PRS + H+_H + Nicotinamide adenine dinucleotide phosphate - reduced_C21H26N7O17P3 => Nicotinamide adenine dinucleotide phosphate_C21H25N7O17P3 + Palmitoyl-ACP (n-C16:0ACP)_C27H51N2O8PRS in the 4. Trans-Hexadec-2-enoyl-[acyl-carrierprotein]+H++Nicotinamideadeninedinucleotidephosphate-reduced=>Nicotinamideadeninedinucleotidephosphate+Palmitoyl-ACP(n-C16:0ACP) (EC 1.3.1.10), encoded by BP3215.
- Trans-3-cis-9-palmitoleoyl-[acyl-carrier protein]_C27H47N2O8PRS + H+_H + Nicotinamide adenine dinucleotide phosphate - reduced_C21H26N7O17P3 => Nicotinamide adenine dinucleotide phosphate_C21H25N7O17P3 + Cis-hexadec-9-enoyl-[acyl-carrier protein] (n-C16:1)_C27H49N2O8PRS in the 4. Trans-3-cis-9-palmitoleoyl-[acyl-carrierprotein]+H++Nicotinamideadeninedinucleotidephosphate-reduced=>Nicotinamideadeninedinucleotidephosphate+Cis-hexadec-9-enoyl-[acyl-carrierprotein](n-C16:1) (EC 1.3.1.10), encoded by BP3215.
- Trans-3-cis-9-palmitoleoyl-[acyl-carrier protein]_C27H47N2O8PRS + H+_H + Nicotinamide adenine dinucleotide - reduced_C21H27N7O14P2 => Nicotinamide adenine dinucleotide_C21H26N7O14P2 + Cis-hexadec-9-enoyl-[acyl-carrier protein] (n-C16:1)_C27H49N2O8PRS in the 4. Trans-3-cis-9-palmitoleoyl-[acyl-carrierprotein]+H++Nicotinamideadeninedinucleotide-reduced=>Nicotinamideadeninedinucleotide+Cis-hexadec-9-enoyl-[acyl-carrierprotein](n-C16:1) (EC 1.3.1.9), encoded by BP3215.
- H+_H + Trans-3-cis-5-dodecenoyl-[acyl-carrier protein]_C23H39N2O8PRS + Nicotinamide adenine dinucleotide phosphate - reduced_C21H26N7O17P3 => Nicotinamide adenine dinucleotide phosphate_C21H25N7O17P3 + Cis-dodec-5-enoyl-[acyl-carrier protein] (n-C12:1)_C23H41N2O8PRS in the 4. H++Trans-3-cis-5-dodecenoyl-[acyl-carrierprotein]+Nicotinamideadeninedinucleotidephosphate-reduced=>Nicotinamideadeninedinucleotidephosphate+Cis-dodec-5-enoyl-[acyl-carrierprotein](n-C12:1) (EC 1.3.1.10), encoded by BP3215.
- H+_H + Trans-3-cis-5-dodecenoyl-[acyl-carrier protein]_C23H39N2O8PRS + Nicotinamide adenine dinucleotide - reduced_C21H27N7O14P2 => Nicotinamide adenine dinucleotide_C21H26N7O14P2 + Cis-dodec-5-enoyl-[acyl-carrier protein] (n-C12:1)_C23H41N2O8PRS in the 4. H++Trans-3-cis-5-dodecenoyl-[acyl-carrierprotein]+Nicotinamideadeninedinucleotide-reduced=>Nicotinamideadeninedinucleotide+Cis-dodec-5-enoyl-[acyl-carrierprotein](n-C12:1) (EC 1.3.1.9), encoded by BP3215.
- H+_H + Nicotinamide adenine dinucleotide - reduced_C21H27N7O14P2 + Trans-Hex-2-enoyl-[acyl-carrier protein]_C17H29N2O8PRS => Nicotinamide adenine dinucleotide_C21H26N7O14P2 + Hexanoyl-ACP (n-C6:0ACP)_C17H31N2O8PRS in the 4. H++Nicotinamideadeninedinucleotide-reduced+Trans-Hex-2-enoyl-[acyl-carrierprotein]=>Nicotinamideadeninedinucleotide+Hexanoyl-ACP(n-C6:0ACP) (EC 2.3.1.-), encoded by BP3215.
- H+_H + Nicotinamide adenine dinucleotide phosphate - reduced_C21H26N7O17P3 + Trans-Hex-2-enoyl-[acyl-carrier protein]_C17H29N2O8PRS => Nicotinamide adenine dinucleotide phosphate_C21H25N7O17P3 + Hexanoyl-ACP (n-C6:0ACP)_C17H31N2O8PRS in the 4. H++Nicotinamideadeninedinucleotidephosphate-reduced+Trans-Hex-2-enoyl-[acyl-carrierprotein]=>Nicotinamideadeninedinucleotidephosphate+Hexanoyl-ACP(n-C6:0ACP) (EC 2.3.1.86), encoded by BP3215.
- ATP C10H12N5O13P3_C10H12N5O13P3 + UDP-N-acetylmuramoyl-L-alanine_C23H33N4O20P2 + D-Glutamate_C5H8NO4 => H+_H + UDP-N-acetylmuramoyl-L-alanyl-D-glutamate_C28H39N5O23P2 + Phosphate_HO4P + ADP C10H12N5O10P2_C10H12N5O10P2 in the 4. ATPC10H12N5O13P3+UDP-N-acetylmuramoyl-L-alanine+D-Glutamate=>H++UDP-N-acetylmuramoyl-L-alanyl-D-glutamate+Phosphate+ADPC10H12N5O10P2 (EC 6.3.2.9), encoded by BP3025.
- ATP C10H12N5O13P3_C10H12N5O13P3 + Meso-2,6-Diaminoheptanedioate_C7H14N2O4 + UDP-N-acetylmuramoyl-L-alanyl-D-glutamate_C28H39N5O23P2 => H+_H + Phosphate_HO4P + ADP C10H12N5O10P2_C10H12N5O10P2 + UDP-N-acetylmuramoyl-L-alanyl-D-gamma-glutamyl-meso-2,6-diaminopimelate_C35H51N7O26P2 in the 4. ATPC10H12N5O13P3+Meso-2,6-Diaminoheptanedioate+UDP-N-acetylmuramoyl-L-alanyl-D-glutamate=>H++Phosphate+ADPC10H12N5O10P2+UDP-N-acetylmuramoyl-L-alanyl-D-gamma-glutamyl-meso-2,6-diaminopimelate (EC 6.3.2.13), encoded by BP3027.
- UDP-N-acetyl-D-glucosamine_C17H25N3O17P2 + Phosphoenolpyruvate_C3H2O6P => UDP-N-acetyl-3-O-(1-carboxyvinyl)-D-glucosamine_C20H26N3O19P2 + Phosphate_HO4P in the 4. UDP-N-acetyl-D-glucosamine+Phosphoenolpyruvate=>UDP-N-acetyl-3-O-(1-carboxyvinyl)-D-glucosamine+Phosphate (EC 2.5.1.7), encoded by BP3766.
- Undecaprenyl-diphospho-N-acetylmuramoyl-L-alanyl-D-glutamyl-meso-2,6-diaminopimeloyl-D-alanyl-D-alanine_C87H139N7O23P2 + UDP-N-acetyl-D-glucosamine_C17H25N3O17P2 => H+_H + Undecaprenyl-diphospho-N-acetylmuramoyl-(N-acetylglucosamine)-L-ala-D-glu-meso-2,6-diaminopimeloyl-D-ala-D-ala_C95H152N8O28P2 + UDP C9H11N2O12P2_C9H11N2O12P2 in the 4. Undecaprenyl-diphospho-N-acetylmuramoyl-L-alanyl-D-glutamyl-meso-2,6-diaminopimeloyl-D-alanyl-D-alanine+UDP-N-acetyl-D-glucosamine=>H++Undecaprenyl-diphospho-N-acetylmuramoyl-(N-acetylglucosamine)-L-ala-D-glu-meso-2,6-diaminopimeloyl-D-ala-D-ala+UDPC9H11N2O12P2 (EC 2.4.1.227), encoded by BP3023.
- UDPglucose_C15H22N2O17P2 + Undecaprenyl phosphate_C55H89O4P <=> Undecaprenol-diphosphate-glucose_C61H100O12P2 + UMP C9H11N2O9P_C9H11N2O9P in the 4. UDPglucose+Undecaprenylphosphate<=>Undecaprenol-diphosphate-glucose+UMPC9H11N2O9P, encoded by BP0087.
- D-Fructose 6-phosphate_C6H11O9P + L-Glutamine_C5H10N2O3 => L-Glutamate_C5H8NO4 + D-Glucosamine 6-phosphate_C6H13NO8P in the 4. D-Fructose6-phosphate+L-Glutamine=>L-Glutamate+D-Glucosamine6-phosphate (EC 2.6.1.16), encoded by BP0666.
- H2O H2O_H2O + Isoprimeverose_C11H20O10 => D-Glucose_C6H12O6 + D-Xylose_C5H10O5 in the 4. H2OH2O+Isoprimeverose=>D-Glucose+D-Xylose, encoded by BP2815.
- H2O H2O_H2O + 1D-myo-Inositol 1-phosphate_C6H11O9P => Myo-Inositol_C6H12O6 + Phosphate_HO4P in the 4. H2OH2O+1D-myo-Inositol1-phosphate=>Myo-Inositol+Phosphate (EC 3.1.3.25), encoded by BP1902.
- UDP-N-acetylmuramoyl-L-alanyl-D-glutamyl-meso-2,6-diaminopimeloyl-D-alanyl-D-alanine_C41H61N9O28P2 + Undecaprenyl phosphate_C55H89O4P => Undecaprenyl-diphospho-N-acetylmuramoyl-L-alanyl-D-glutamyl-meso-2,6-diaminopimeloyl-D-alanyl-D-alanine_C87H139N7O23P2 + UMP C9H11N2O9P_C9H11N2O9P in the 4. UDP-N-acetylmuramoyl-L-alanyl-D-glutamyl-meso-2,6-diaminopimeloyl-D-alanyl-D-alanine+Undecaprenylphosphate=>Undecaprenyl-diphospho-N-acetylmuramoyl-L-alanyl-D-glutamyl-meso-2,6-diaminopimeloyl-D-alanyl-D-alanine+UMPC9H11N2O9P (EC 2.7.8.13), encoded by BP3026.
- D-Glucosamine 1-phosphate_C6H13NO8P + Acetyl-CoA_C23H34N7O17P3S => H+_H + Coenzyme A_C21H32N7O16P3S + N-Acetyl-D-glucosamine 1-phosphate_C8H14NO9P in the 4. D-Glucosamine1-phosphate+Acetyl-CoA=>H++CoenzymeA+N-Acetyl-D-glucosamine1-phosphate (EC 2.3.1.157, 2.3.1.4), encoded by BP3730.

Genes: BP0090, BP3403, BP3766, BP2439, BP1075, BP3023, BP3730, BP3728, BP3025, BP1194, BP3215, BP0666, BP0109, BP2510, BP0087, BP2441, BP2815, BP3327, BP1902, BP3026, BP3022, BP2440, BP3150, BP1629, BP3027, BP1430, BP0107, BP0108

Subsystem: Cell Envelope Biosynthesis